Lipopolysaccharide Biosynthesis / Recycling in an organism or community that the file does not name
Subsystem of 1391_or_mb1_mdr_rdr_dp_mb2_lib_bz_fix (JorgeAEP/JorgeEspejel_MasterThesis), a genome-scale metabolic model of an organism or community that the file does not name. It holds 11 reactions and 12 genes.
The model file names no subsystems; reactions are grouped by the subsystem or pathway that their identifiers have in BiGG, VMH, KEGG or MetaCyc, so a group may be only a fragment of its pathway.

1. 3-deoxy -D-manno-octulosonic -acid 8-phosphate synthase, EC 2.5.1.55
   D-Arabinose 5-phosphate + H2O + Phosphoenolpyruvate → 3-Deoxy-D-manno-octulosonate 8-phosphate + Phosphate  (cytosol)
   Genes: OHNHND_02747

2. 3-deoxy-manno-octulosonate-8-phosphatase, EC 3.1.3.45
   H2O + 3-Deoxy-D-manno-octulosonate 8-phosphate → 3-Deoxy-D-manno-2-octulosonate + Phosphate  (cytosol)
   Genes: OHNHND_03490

3. 3-deoxy-manno-octulosonate cytidylyltransferase, EC 2.7.7.38
   CTP + 3-Deoxy-D-manno-2-octulosonate → CMP-3-deoxy-D-manno-octulosonate + Diphosphate  (cytosol)
   Genes: OHNHND_04376

4. 3-deoxy-D-manno-octulosonic acid transferase, EC 2.4.99.12
   CMP-3-deoxy-D-manno-octulosonate + 2,3,2'3'-Tetrakis(beta-hydroxymyristoyl)-D-glucosaminyl-1,6-beta-D-glucosamine 1,4'-bisphosphate → CMP + H+ + KDO-lipid IV(A)  (cytosol)
   Genes: OHNHND_01785

5. 3-deoxy-D-manno-octulosonic acid transferase, EC 2.4.99.13
   CMP-3-deoxy-D-manno-octulosonate + KDO-lipid IV(A) → CMP + H+ + KDO(2)-lipid IV(A)  (cytosol)
   Genes: OHNHND_01785

6. UDP-N-acetylglucosamine acyltransferase, EC 2.3.1.129
   (R)-3-Hydroxytetradecanoyl-[acyl-carrier protein] + UDP-N-acetyl-D-glucosamine ⇌ Acyl carrier protein + UDP-3-O-(3-hydroxytetradecanoyl)-N-acetylglucosamine  (cytosol)
   Genes: OHNHND_00544 or OHNHND_01172 or (OHNHND_00544 and OHNHND_01172)

7. UDP-3-O-acetylglucosamine deacetylase, EC 3.5.1.108
   H2O + UDP-3-O-(3-hydroxytetradecanoyl)-N-acetylglucosamine → Acetate + UDP-3-O-(3-hydroxytetradecanoyl)-D-glucosamine  (cytosol)

8. UDP-3-O-(3-hydroxymyristoyl)glucosamine acyltransferase, EC 2.3.1.191
   (R)-3-Hydroxytetradecanoyl-[acyl-carrier protein] + UDP-3-O-(3-hydroxytetradecanoyl)-D-glucosamine → Acyl carrier protein + H+ + UDP-2,3-bis(3-hydroxytetradecanoyl)glucosamine  (cytosol)
   Genes: OHNHND_02618 or OHNHND_03334

9. Lipid A disaccaride synthase, EC 2.4.1.182
   2,3-Bis(3-hydroxytetradecanoyl)-beta-D-glucosaminyl 1-phosphate + UDP-2,3-bis(3-hydroxytetradecanoyl)glucosamine → H+ + Lipid A Disaccharide + UDP  (cytosol)
   Genes: OHNHND_01477

10. Tetraacyldisaccharide 4'kinase, EC 2.7.1.130
   ATP + Lipid A Disaccharide → ADP + H+ + 2,3,2'3'-Tetrakis(beta-hydroxymyristoyl)-D-glucosaminyl-1,6-beta-D-glucosamine 1,4'-bisphosphate  (cytosol)
   Genes: OHNHND_00213

11. UDP-sugar hydrolase, EC 3.6.1.54
   H2O + UDP-2,3-bis(3-hydroxytetradecanoyl)glucosamine → 2 H+ + 2,3-Bis(3-hydroxytetradecanoyl)-beta-D-glucosaminyl 1-phosphate + UMP  (cytosol)
   Genes: OHNHND_00672 or OHNHND_04061

Genes: OHNHND_04376, OHNHND_03490, OHNHND_02747, OHNHND_01477, OHNHND_01785, OHNHND_00213, OHNHND_02618, OHNHND_03334, OHNHND_00544, OHNHND_01172, OHNHND_00672, OHNHND_04061